Sulfur metabolism in an organism that the file does not name
Subsystem of halo_keggmodel_1 (Halo-GEM), a genome-scale metabolic model of an organism that the file does not name. It holds 23 reactions and 41 genes.

reaction | equation | compartment | EC | gene rule | PMID
R00586: acetyl-CoA:L-serine O-acetyltransferase | Acetyl-CoA + L-Serine ⇌ CoA + O-Acetyl-L-serine | system | 2.3.1.30 | g2615 | -
R00858: hydrogen-sulfide:NADP+ oxidoreductase | 3 H2O + 3 NADP+ + Hydrogen sulfide ⇌ 3 NADPH + 3 H+ + Sulfite | system | 1.8.1.2 | g3851 or g3739 | -
R00533: Sulfite:oxygen oxidoreductase | H2O + Oxygen + Sulfite ⇌ Hydrogen peroxide + Sulfate | system | 1.8.3.1 | g2776 | -
R00529: ATP:sulfate adenylyltransferase | ATP + Sulfate ⇌ Diphosphate + Adenylyl sulfate | system | 2.7.7.4 | g0469 or g0551 or g0550 or g0468 | -
R00508: 3'-phospho-5'-adenylyl sulfate 3'-phosphohydrolase | H2O + 3'-Phosphoadenylyl sulfate ⇌ Orthophosphate + Adenylyl sulfate | system | 3.1.3.7 | g0549 | -
R00509: ATP:adenylylsulfate 3'-phosphotransferase | ATP + Adenylyl sulfate ⇌ ADP + 3'-Phosphoadenylyl sulfate | system | 2.7.1.25 | g0550 or g0468 | -
R02021: adenosine 3',5'-bisphosphate,sulfite:oxidized-thioredoxin oxidoreductase (3'-phosphoadenosine-5'-phosphosulfate -forming) | 3'-Phosphoadenylyl sulfate + Thioredoxin ⇌ Adenosine 3',5'-bisphosphate + Sulfite + Thioredoxin disulfide | system | 1.8.4.8 | g3224 or g1680 | -
R01931: thiosulfate:cyanide sulfurtranserase | Cyanide ion + Thiosulfate ⇌ Sulfite + Thiocyanate | system | 2.8.1.1 | g0439 or g1960 or g2366 or g1730 | -
R08553: AMP,sulfite:acceptor oxidoreductase (adenosine-5'-phosphosulfate-forming) | FAD + AMP + Sulfite ⇌ Adenylyl sulfate + FADH2 | system | 1.8.99.2 | g2693 or g1223 | -
R10151 | 5 H2O + 8 Ferricytochrome c + Thiosulfate ⇌ 2 Sulfate + 10 H+ + 8 Ferrocytochrome c | system | - | g2776 or g1552 or g1875 or g1109 or g0638 or g0372 or g1553 | -
R09499: hydrogen-sulfide:flavocytochrome c oxidoreductase | 2 Ferricytochrome c + Hydrogen sulfide ⇌ 2 H+ + Sulfur + 2 Ferrocytochrome c | system | 1.8.2.3 | g0639 or g1801 | -
R01777: Succinyl-CoA:L-homoserine O-succinyltransferase | Succinyl-CoA + L-Homoserine ⇌ CoA + O-Succinyl-L-homoserine | system | 2.3.1.46 | g2316 or g2661 | -
R01288: O4-succinyl-L-homoserine:hydrogen sulfide S-(3-amino-3-carboxypropyl)transferase; | Hydrogen sulfide + O-Succinyl-L-homoserine ⇌ Succinate + L-Homocysteine | system | 2.5.1.48, 2.5.1.- | g3643 | -
R07210: alkanesulfonate, reduced-FMN:oxygen oxidoreductase | Oxygen + Reduced FMN + Alkanesulfonate → H2O + FMN + Aldehyde + Sulfite | system | 1.14.14.5 | g3277 or g3275 | -
R09501: dimethyl sulfide:menaquinone oxidoreductase | Menaquinol + Dimethyl sulfoxide → H2O + Dimethyl sulfide + Menaquinone | system | 1.8.5.3 | g1419 | -
R09513: methanesulfonate,NADH:oxygen oxidoreductase | NADH + Oxygen + H+ + Methanesulfonic acid → H2O + NAD+ + Formaldehyde + Sulfite | system | 1.14.13.111 | g3586 or g1667 | -
R10206: methanesulfonate,FMNH2:oxygen oxidoreductase | Oxygen + Reduced FMN + Methanesulfonic acid → H2O + FMN + Formaldehyde + Sulfite | system | 1.14.14.5, 1.14.14.34 | g3277 or g3275 | -
R10333: S,S-dimethyl-beta-propiothetin:tetrahydrofolate S-methyltransferase | Tetrahydrofolate + S,S-Dimethyl-beta-propiothetin → 5-Methyltetrahydrofolate + 3-(Methylthio)propanoate | system | 2.1.1.269 | g2503 | -
R10820: 3-(methylthio)propanoate:CoA ligase (AMP-forming) | ATP + CoA + 3-(Methylthio)propanoate → Diphosphate + AMP + 3-(Methylthio)propanoyl-CoA | system | 6.2.1.44 | g2510 or g2963 or g3299 | -
R11130 | FAD + 3-(Methylthio)propanoyl-CoA → FADH2 + 3-(Methylthio)acryloyl-CoA | system | 1.3.8.- | g3284 or g2961 | -
R11546: S-adenosyl-L-methionine:methanethiol S-methyltransferase | S-Adenosyl-L-methionine + Methanethiol → S-Adenosyl-L-homocysteine + Dimethyl sulfide | system | 2.1.1.334 | g2160 | -
R07177: thiosulfate:6-decylubiquinone oxidoreductase | 2 Thiosulfate + Decylubiquinone ⇌ Tetrathionate + Decylubiquinol | system | 1.8.5.2 | g2150 | -
R10150 | Tetrathionate + 2 e- ⇌ 2 Thiosulfate | system | - | g1419 | -

Genes: g0549, g0550, g0468, g0469, g0551, g2776, g2615, g3851, g3739, g3643, g2316, g2661, g0439, g1960, g2366, g1730, g3224, g1680, g2150, g3277, g3275, g2693, g1223, g0639, g1801, g1419, g3586, g1667, g1552, g1875, g1109, g0638, g0372, g1553, g2503, g2510, g2963, g3299, g3284, g2961, g2160